Carbohydrates Glycolysis in an organism that the file does not name
Subsystem of OptFlux repository model iTH366, a genome-scale metabolic model of an organism that the file does not name. It holds 25 reactions and 21 genes.

1. phosphopyruvate_hydratase, EC 4.2.1.11
   D Glycerate 2 phosphate <=> H2O_H2O + Phosphoenolpyruvate_C3H2O6P  (cytosol)
   Genes: PF10_0155

2. pyruvate_kinase, EC 2.7.1.40
   ADP_C10H12N5O10P2 + H_H + Phosphoenolpyruvate_C3H2O6P => ATP_C10H12N5O13P3 + Pyruvate_C3H3O3  (cytosol)

3. glycerol_kinase, EC 2.7.1.30
   ATP_C10H12N5O13P3 + Glycerol_C3H8O3 => ADP_C10H12N5O10P2 + Glycerol 3 phosphate + H_H  (cytosol)
   Genes: PF13_0269

4. phosphoglycerate_kinase, EC 2.7.2.3
   3 Phospho D glycerate + ATP_C10H12N5O13P3 <=> 3 Phospho D glyceroyl phosphate + ADP_C10H12N5O10P2  (cytosol)
   Genes: PFI1105w

5. glyceraldehyde-3-phosphate dehydrogenase (phosphorylating), EC 1.2.1.12
   Glyceraldehyde 3 phosphate + NAD+ + Phosphate_HO4P <=> 3 Phospho D glyceroyl phosphate + H_H + Nicotinamide adenine dinucleotide reduced  (cytosol)
   Genes: PF14_0598

6. aldehyde_reductase, EC 1.1.1.21
   D Glyceraldehyde + H_H + Nicotinamide adenine dinucleotide phosphate reduced <=> Glycerol_C3H8O3 + NADP+  (cytosol)
   Genes: MAL13P1_324

7. L-lactate_dehydrogenase, EC 1.1.1.27
   L Lactate + NAD+ <=> H_H + Nicotinamide adenine dinucleotide reduced + Pyruvate_C3H3O3  (cytosol)
   Genes: (PF13_0141) or (PF13_0144)

8. aldehyde_reductase, EC 1.1.1.21
   D Glucose + H_H + Nicotinamide adenine dinucleotide phosphate reduced => NADP+ + D Sorbitol  (cytosol)
   Genes: MAL13P1_324

9. glycerol-3-phosphate dehydrogenase (NAD+), EC 1.1.1.8
   Dihydroxyacetone phosphate + H_H + Nicotinamide adenine dinucleotide reduced => Glycerol 3 phosphate + NAD+  (cytosol)
   Genes: PFL0780w

10. aldehyde_reductase, EC 1.1.1.21
   H_H + Methylglyoxal_C3H4O2 + Nicotinamide adenine dinucleotide reduced => D Lactaldehyde + NAD+  (cytosol)
   Genes: MAL13P1_324

11. hexokinase, EC 2.7.1.1
   ATP_C10H12N5O13P3 + D Glucose => ADP_C10H12N5O10P2 + D Glucose 6 phosphate + H_H  (cytosol)
   Genes: PFF1155w

12. Glucose-6-phosphate_isomerase, EC 5.3.1.9
   D Glucose 6 phosphate <=> D Fructose 6 phosphate  (cytosol)
   Genes: PF14_0341

13. 6-phosphofructokinase, EC 2.7.1.11
   ATP_C10H12N5O13P3 + D Fructose 6 phosphate => ADP_C10H12N5O10P2 + D Fructose 1 6 bisphosphate + H_H  (cytosol)
   Genes: (PF11_0294) or (PFI0755c)

14. Fructose-bisphosphate_aldolase, EC 4.1.2.13
   D Fructose 1 6 bisphosphate <=> Dihydroxyacetone phosphate + Glyceraldehyde 3 phosphate  (cytosol)
   Genes: PF14_0425

15. Triose-phosphate_isomerase, EC 5.3.1.1
   Dihydroxyacetone phosphate <=> Glyceraldehyde 3 phosphate  (cytosol)
   Genes: PF14_0378

16. Phosphoglucomutase, EC 5.4.2.2
   D Glucose 1 phosphate <=> D Glucose 6 phosphate  (cytosol)
   Genes: PF10_0122

17. 6-phosphofructokinase, EC 2.7.1.11
   ATP_C10H12N5O13P3 + D Tagatose 6 phosphate => ADP_C10H12N5O10P2 + H_H + D Tagatose 1 6 biphosphate  (cytosol)
   Genes: (PF11_0294) or (PFI0755c)

18. hexokinase, EC 2.7.1.1
   ATP_C10H12N5O13P3 + D Fructose => ADP_C10H12N5O10P2 + D Fructose 6 phosphate + H_H  (cytosol)
   Genes: PFF1155w

19. hexokinase, EC 2.7.1.1
   ATP_C10H12N5O13P3 + D Mannose => ADP_C10H12N5O10P2 + D Mannose 6 phosphate + H_H  (cytosol)
   Genes: PFF1155w

20. G3PD_mt, EC 1.1.5.3
   FAD + Glycerol 3 phosphate => Dihydroxyacetone phosphate + FADH2  (mitochondria)
   Genes: PFC0275w

21. Phosphoglycerate_mutase, EC 5.4.2.1
   D Glycerate 2 phosphate <=> 3 Phospho D glycerate  (cytosol)
   Genes: (PF11_0208) or (PFD0660w)

22. Triose-phosphate_isomerase, EC 5.3.1.1
   Dihydroxyacetone phosphate <=> Glyceraldehyde 3 phosphate  (apicoplast)
   Genes: PFC0831w

23. glycerol-3-phosphate dehydrogenase (NAD+), EC 1.1.1.8
   Dihydroxyacetone phosphate + H_H + Nicotinamide adenine dinucleotide reduced => Glycerol 3 phosphate + NAD+  (apicoplast)
   Genes: PF11_0157

24. pyruvate_kinase, EC 2.7.1.40
   ADP_C10H12N5O10P2 + H_H + Phosphoenolpyruvate_C3H2O6P => ATP_C10H12N5O13P3 + Pyruvate_C3H3O3  (apicoplast)
   Genes: PF10_0363

25. Phosphoglucomutase, EC 5.4.2.2
   alpha D Ribose 1 phosphate <=> alpha D Ribose 5 phosphate  (cytosol)
   Genes: PF10_0122

Genes: MAL13P1_324, PF10_0155, PF14_0425, PFC0275w, PF14_0598, PF13_0269, PFF1155w, PF13_0141, PF13_0144, PF11_0294, PFI0755c, PF14_0341, PFI1105w, PF11_0208, PFD0660w, PF10_0122, PF14_0378, PFC0831w, PFL0780w, PF11_0157, PF10_0363